Purine catabolism in Cutibacterium acnes HL072PA1
Subsystem of AGORA2 Cutibacterium acnes HL072PA1, a genome-scale metabolic model of Cutibacterium acnes HL072PA1, version 2.01. It holds 13 reactions and 14 genes.

1. 5aizc decarboxylase, EC 4.1.1.21
   5-amino-1-(5-phospho-D-ribosyl)imidazole-4-carboxylate + proton → 5-amino-1-(5-phospho-D-ribosyl)imidazole + Carbon dioxide  (cytosol)
   Genes: (HMPREF9572_RS08505 and HMPREF9572_RS08510) or HMPREF9572_RS08510 or HMPREF9572_RS08505

2. 5-Hydroxyisourate amidohydrolase
   5-Hydroxyisourate + Water ⇌ 5-Hydroxy-2-oxo-4-ureido-2,5-dihydro-1H-imidazole-5-carboxylate + proton  (cytosol)
   Genes: WP_002515650.1 or HMPREF9572_RS04985

3. Adenosine Deaminase, EC 3.5.4.4
   Adenosine + Water + proton → Inosine + Ammonium  (cytosol)
   Genes: WP_002519568.1 or HMPREF9572_RS06265

4. Purine-Nucleoside Phosphorylase (Inosine), EC 2.4.2.1, 2.4.2.15
   Inosine + hydrogenphosphate ⇌ Hypoxanthine + alpha-D-Ribose 1-phosphate  (cytosol)
   Genes: HMPREF9572_RS10450 or WP_002519602.1

5. Purine-Nucleoside Phosphorylase (Deoxyinosine), EC 2.4.2.1, 2.4.2.4
   Deoxyinosine + hydrogenphosphate ⇌ 2-Deoxy-D-ribose 1-phosphate + Hypoxanthine  (cytosol)
   Genes: HMPREF9572_RS10450 or WP_002519602.1

6. Purine-Nucleoside Phosphorylase (Deoxyadenosine), EC 2.4.2.1
   2-deoxyadenosine + hydrogenphosphate ⇌ 2-Deoxy-D-ribose 1-phosphate + Adenine  (cytosol)
   Genes: HMPREF9572_RS10450 or WP_002519602.1

7. Purine-Nucleoside Phosphorylase (Deoxyguanosine), EC 2.4.2.1, 2.4.2.4
   Deoxyguanosine + hydrogenphosphate ⇌ 2-Deoxy-D-ribose 1-phosphate + Guanine  (cytosol)
   Genes: HMPREF9572_RS10450 or WP_002519602.1

8. Guanine Deaminase, EC 3.5.4.3
   Guanine + Water + proton → Ammonium + Xanthine  (cytosol)
   Genes: HMPREF9572_RS06265 or WP_002519568.1

9. Xanthine phosphoribosyltransferase, reversible, EC 2.4.2.22, 2.4.2.8
   Diphosphate + Xanthosine 5-phosphate ⇌ 5-Phospho-alpha-D-ribose 1-diphosphate + Xanthine  (cytosol)
   Genes: HMPREF9572_RS01375 or HMPREF9572_RS06865

10. Purine-Nucleoside Phosphorylase (Guanosine), EC 2.4.2.1, 2.4.2.15
   Guanosine + hydrogenphosphate ⇌ Guanine + alpha-D-Ribose 1-phosphate  (cytosol)
   Genes: HMPREF9572_RS10450 or WP_002519602.1

11. Purine nucleoside:orthophosphate ribosyltransferase
   Nebularine + hydrogenphosphate ⇌ Purine + alpha-D-Ribose 1-phosphate  (cytosol)
   Genes: WP_002519602.1

12. adenosine hydrolase, EC 3.2.2.8
   Adenosine + Water → Adenine + D-ribose  (cytosol)
   Genes: HMPREF9572_RS09870 or WP_002519490.1

13. 5-Nucleotidase (IMP), EC 3.1.3.5, 3.1.3.99
   Water + IMP → Inosine + hydrogenphosphate  (cytosol)
   Genes: HMPREF9572_RS09965 or HMPREF9572_RS09970

Genes: HMPREF9572_RS08505, HMPREF9572_RS08510, WP_002515650.1, HMPREF9572_RS04985, WP_002519568.1, HMPREF9572_RS06265, HMPREF9572_RS09870, WP_002519490.1, HMPREF9572_RS09965, HMPREF9572_RS09970, WP_002519602.1, HMPREF9572_RS10450, HMPREF9572_RS01375, HMPREF9572_RS06865